One subsystem of SRR9219897.asm1 (Gibbons-Lab/2021_microbiome_course_data), a genome-scale metabolic model of an organism or community that the file does not name: 13 reactions and 6 genes.
The model file names no subsystems; reactions are grouped by the subsystem or pathway that their identifiers have in BiGG, VMH, KEGG or MetaCyc, so a group may be only a fragment of its pathway.

1. N-Acetylneuraminate pyruvate-lyase, EC 2.5.1.56
   N-Acetyl-D-mannosamine + H2O + Phosphoenolpyruvate <-> N-Acetylneuraminate + Phosphate  (cytosol)

2. Murein D,D-carboxypeptidase (murein5p3p) (periplasm), EC 3.4.16.4
   H2O + Two linked disacharide pentapeptide and tripeptide murein units (uncrosslinked, middle of chain) -> D-Alanine + Two linked disacharide tetrapeptide and tripeptide murein units (uncrosslinked, middle of chain)  (periplasm)
   Genes: k141_49_35

3. Murein L,D-carboxypeptidase (murein4p3p) (periplasm), EC 3.4.17.13
   H2O + Two linked disacharide tetrapeptide and tripeptide murein units (uncrosslinked, middle of chain) -> D-Alanine + Two linked disacharide tripeptide murein units (uncrosslinked, middle of chain)  (periplasm)

4. Murein polymerizing transglycosylase
   2 Undecaprenyl-diphospho-N-acetylmuramoyl-(N-acetylglucosamine)-L-ala-D-glu-meso-2,6-diaminopimeloyl-D-ala-D-ala [cytosol] -> 2 H+ [cytosol] + Two linked disacharide pentapeptide murein units (uncrosslinked, middle of chain) [periplasm] + 2 Undecaprenyl diphosphate [cytosol]
   Genes: k141_1349_43 or k141_1587_14 or k141_623_106 or (k141_1349_43 and k141_623_106) or (k141_1587_14 and k141_623_106)

5. Murein crosslinking transpeptidase 1A:(A2pm->D-ala) (periplasm)
   Two linked disacharide pentapeptide murein units (uncrosslinked, middle of chain) -> D-Alanine + Two disacharide linked murein units, pentapeptide crosslinked tetrapeptide (A2pm->D-ala) (middle of chain)  (periplasm)
   Genes: k141_1349_43 or k141_1587_14 or k141_621_47 or k141_952_63 or (k141_1349_43 and k141_621_47 and k141_952_63) or (k141_1587_14 and k141_621_47 and k141_952_63)

6. Murein D,D-carboxypeptidase (murein5px4p) (periplasm), EC 3.4.16.4
   H2O + Two disacharide linked murein units, pentapeptide crosslinked tetrapeptide (A2pm->D-ala) (middle of chain) -> D-Alanine + Two disacharide linked murein units, tetrapeptide corsslinked tetrapeptide (A2pm->D-ala) (middle of chain)  (periplasm)
   Genes: k141_49_35

7. Murein crosslinking transpeptidase 1B:(A2pm->A2pm) (periplasm)
   Two linked disacharide pentapeptide murein units (uncrosslinked, middle of chain) -> D-Alanyl-D-alanine + Two disacharide linked murein units, pentapeptide corsslinked tripeptide (A2pm->A2pm) (middle of chain)  (periplasm)
   Genes: k141_1349_43 or k141_1587_14 or k141_952_63

8. Murein D,D-carboxypeptidase (murein5p5p) (periplasm), EC 3.4.16.4
   H2O + Two linked disacharide pentapeptide murein units (uncrosslinked, middle of chain) -> D-Alanine + Two linked disacharide pentapeptide and tetrapeptide murein units (uncrosslinked, middle of chain)  (periplasm)
   Genes: k141_49_35

9. Murein D,D-carboxypeptidase (murein5p4p) (periplasm), EC 3.4.16.4
   H2O + Two linked disacharide pentapeptide and tetrapeptide murein units (uncrosslinked, middle of chain) -> D-Alanine + Two linked disacharide tetrapeptide murein units (uncrosslinked, middle of chain)  (periplasm)
   Genes: k141_49_35

10. Murein L,D-carboxypeptidase (murein4p4p) (periplasm), EC 3.4.17.13
   H2O + Two linked disacharide tetrapeptide murein units (uncrosslinked, middle of chain) -> D-Alanine + Two linked disacharide tetrapeptide and tripeptide murein units (uncrosslinked, middle of chain)  (periplasm)

11. Murein polymerizing transglycosylase 2 (three linked units)
   Two linked disacharide pentapeptide murein units (uncrosslinked, middle of chain) [periplasm] + Undecaprenyl-diphospho-N-acetylmuramoyl-(N-acetylglucosamine)-L-ala-D-glu-meso-2,6-diaminopimeloyl-D-ala-D-ala [cytosol] -> H+ [cytosol] + Three linked disacharide pentapeptide murein units (uncrosslinked, middle of chain) [periplasm] + Undecaprenyl diphosphate [cytosol]
   Genes: k141_1349_43 or k141_1587_14 or k141_623_106 or (k141_1349_43 and k141_623_106) or (k141_1587_14 and k141_623_106)

12. Murein crosslinking transpeptidase 1A:(A2pm->D-ala) (periplasm)
   Three linked disacharide pentapeptide murein units (uncrosslinked, middle of chain) -> 2 D-Alanine + Three disacharide linked murein units (pentapeptide crosslinked tetrapeptide (A2pm->D-ala) tetrapeptide corsslinked tetrapeptide (A2pm->D-ala)) (middle of chain)  (periplasm)
   Genes: k141_1349_43 or k141_1587_14 or k141_621_47 or k141_952_63 or (k141_1349_43 and k141_621_47 and k141_952_63) or (k141_1587_14 and k141_621_47 and k141_952_63)

13. Murein D,D-carboxypeptidase (murein5px4px4p) (periplasm), EC 3.4.16.4
   H2O + Three disacharide linked murein units (pentapeptide crosslinked tetrapeptide (A2pm->D-ala) tetrapeptide corsslinked tetrapeptide (A2pm->D-ala)) (middle of chain) -> D-Alanine + Three disacharide linked murein units (tetrapeptide crosslinked tetrapeptide (A2pm->D-ala) & tetrapeptide corsslinked tetrapeptide (A2pm->D-ala)) (middle of chain)  (periplasm)
   Genes: k141_49_35

Genes: k141_1349_43, k141_1587_14, k141_621_47, k141_952_63, k141_49_35, k141_623_106

Subsystem: Murein Biosynthesis